# DNA replication - Streptomyces sp. 71268
KEGG pathway strz03030
Organism: Streptomyces sp. 71268 (Prokaryotes > Bacteria > Actinomycetota > Streptomyces)
Projected from a reference pathway through KEGG orthologs, so not all of it need apply to this organism.
Only part of this genome's gene assignments is listed here.
Class: Genetic Information Processing > Replication and repair

A complex network of interacting proteins and enzymes is required for DNA replication. Generally, DNA replication follows a multistep enzymatic pathway. At the DNA replication fork, a DNA helicase (DnaB or MCM complex) precedes the DNA synthetic machinery and unwinds the duplex parental DNA in cooperation with the SSB or RPA. On the leading strand, replication occurs continuously in a 5 to 3 direction, whereas on the lagging strand, DNA replication occurs discontinuously by synthesis and joining of short Okazaki fragments. In prokaryotes, the leading strand replication apparatus consists of a DNA polymerase (pol III core), a sliding clamp (beta), and a clamp loader (gamma delta complex). The DNA primase (DnaG) is needed to form RNA primers. Normally, during replication of the lagging-strand DNA template, an RNA primer is removed either by an RNase H or by the 5 to 3 exonuclease activity of DNA pol I, and the DNA ligase joins the Okazaki fragments. In eukaryotes, three DNA polymerases (alpha, delta, and epsilon) have been identified. DNA primase forms a permanent complex with DNA polymerase alpha. PCNA and RFC function as a clamp and a clamp loader. FEN 1 and RNase H1 remove the RNA from the Okazaki fragments and DNA ligase I joins the DNA.

## Genes
  ligA (OYE22_08220): NAD-dependent DNA ligase LigA [K01972; EC 6.5.1.2]
  dnaB (OYE22_16175): replicative DNA helicase [K02314; EC 5.6.2.3]
  dnaG (OYE22_24455): DNA primase [K02316; EC 2.7.7.101]
  polA (OYE22_26840): DNA polymerase I [K02335; EC 2.7.7.7]
  dnaE (OYE22_26490): DNA polymerase III subunit alpha [K02337; EC 2.7.7.7]
  dnaN (OYE22_16015): DNA polymerase III subunit beta [K02338; EC 2.7.7.7]
  holA (OYE22_24030): DNA polymerase III subunit delta [K02340; EC 2.7.7.7]
  OYE22_17695: DNA polymerase III subunit delta' [K02341; EC 2.7.7.7]
  OYE22_06125: 3'-5' exonuclease [K02342; EC 2.7.7.7]
  OYE22_23340: TerD family protein [K02342; EC 2.7.7.7]
  OYE22_27410: DEDDh family exonuclease [K02342; EC 2.7.7.7]
  OYE22_17400: DNA polymerase III subunit gamma and tau [K02343; EC 2.7.7.7]
  OYE22_16155: single-stranded DNA-binding protein [K03111]
  OYE22_23430: single-stranded DNA-binding protein [K03111]
  OYE22_25290: bifunctional RNase H/acid phosphatase [K22316; EC 3.1.26.4, 3.1.3.73]
